# Cardiolipin Biosynthesis CL(18:2(9Z,12Z)/18:2(9Z,12Z)/18:2(9Z,12Z)/20:0) (SMP0081905, PW082921)

Organism: Arabidopsis thaliana
Category: Metabolite Pathway / Metabolic

## Summary
Cardiolipin (CL) is an important component of the inner mitochondrial membrane, and it is essential for the optimal function of numerous enzymes that are involved in mitochondrial energy metabolism (Wikipedia). Cardiolipin biosynthesis occurs mainly in the mitochondria. All membrane-localized enzymes are coloured dark green in the image. First, dihydroxyacetone phosphate (or glycerone phosphate) from glycolysis is used by the chloroplastic enzyme glycerol-3-phosphate dehydrogenase [NAD(+)] to synthesize sn-glycerol 3-phosphate. Second, the mitochondrial enzyme glycerol-3-phosphate acyltransferase esterifies an acyl-group to the sn-1 position of sn-glycerol 3-phosphate to form 1-acyl-sn-glycerol 3-phosphate (lysophosphatidic acid or LPA). Third, the enzyme 1-acyl-sn-glycerol-3-phosphate acyltransferase converts LPA into phosphatidic acid (PA or 1,2-diacyl-sn-glycerol 3-phosphate) by esterifying an acyl-group to the sn-2 position of the glycerol backbone. PA is then transferred to the inner mitochondrial membrane to continue cardiolipin synthesis. Fourth, magnesium-dependent phosphatidate cytidylyltransferase catalyzes the conversion of PA into CDP-diacylglycerol. Fifth, CDP-diacylglycerol--glycerol-3-phosphate 3-phosphatidyltransferase synthesizes phosphatidylglycerophosphate (PGP). Sixth, phosphatidylglycerophosphatase and protein-tyrosine phosphatase dephosphorylates PGP to form phosphatidylglycerol (PG). Last, cardiolipin synthase catalyzes the synthesis of cardiolipin by transferring a phosphatidyl group from a second CDP-diacylglycerol to PG. It requires a divalent metal cation cofactor.

## Proteins
Cardiolipin synthase (CMP-forming), mitochondrial (CLS, Q93YW7); Phosphatidate cytidylyltransferase 1 (CDS1, O04928); 1-acyl-sn-glycerol-3-phosphate acyltransferase 3 (LPAT3, Q9SYC8); Putative dual specificity protein phosphatase DSP8 (AT2G35680, Q9ZQP1); glycerol-3-phosphate acyltransferase 1 (GPAT1, Q9SHJ5); CDP-diacylglycerol--glycerol-3-phosphate 3-phosphatidyltransferase 1, chloroplastic (PGP1, O80952); Glycerol-3-phosphate dehydrogenase [NAD(+)] 1, chloroplastic (DHAPRD, Q9SCX9)

## Metabolites
CDP-DG(18:2(9Z,12Z)/18:2(9Z,12Z)); CDP-DG(18:2(9Z,12Z)/20:0); CL(18:2(9Z,12Z)/18:2(9Z,12Z)/18:2(9Z,12Z)/20:0); Coenzyme A; Cytidine monophosphate; Cytidine triphosphate; Dihydroxyacetone phosphate; Glycerol 3-phosphate; Hydrogen Ion; LPA(18:2(9Z,12Z)/0:0); Linoleoyl-CoA; NAD; NADH; PA(18:2(9Z,12Z)/18:2(9Z,12Z)); PG(18:2(9Z,12Z)/18:2(9Z,12Z)); PGP(18:2(9Z,12Z)/18:2(9Z,12Z)); Phosphate; Pyrophosphate; Water

## Reactions
1. NADH + Dihydroxyacetone phosphate + Hydrogen Ion => NAD + Glycerol 3-phosphate; catalysed by Glycerol-3-phosphate dehydrogenase [NAD(+)], chloroplastic (DHAPRD)
2. Linoleoyl-CoA + Glycerol 3-phosphate => Coenzyme A + LPA(18:2(9Z,12Z)/0:0); catalysed by glycerol-3-phosphate acyltransferase 1 (GPAT1)
3. Linoleoyl-CoA + LPA(18:2(9Z,12Z)/0:0) => Coenzyme A + PA(18:2(9Z,12Z)/18:2(9Z,12Z)); catalysed by 1-acyl-sn-glycerol-3-phosphate acyltransferase 3 (LPAT3)
4. Transport: PA(18:2(9Z,12Z)/18:2(9Z,12Z)) [Mitochondrial Outer Membrane] => PA(18:2(9Z,12Z)/18:2(9Z,12Z)) [Mitochondrial Inner Membrane]
5. Cytidine triphosphate + PA(18:2(9Z,12Z)/18:2(9Z,12Z)) => CDP-DG(18:2(9Z,12Z)/18:2(9Z,12Z)) + Pyrophosphate; catalysed by Phosphatidate cytidylyltransferase 1 (CDS1); EC 2.7.7.41
6. CDP-DG(18:2(9Z,12Z)/18:2(9Z,12Z)) + Glycerol 3-phosphate => Cytidine monophosphate + PGP(18:2(9Z,12Z)/18:2(9Z,12Z)); catalysed by CDP-diacylglycerol--glycerol-3-phosphate 3-phosphatidyltransferase 1, chloroplastic (PGP1); EC 2.7.8.5
7. Water + PGP(18:2(9Z,12Z)/18:2(9Z,12Z)) => Phosphate + PG(18:2(9Z,12Z)/18:2(9Z,12Z)); catalysed by Putative dual specificity protein phosphatase DSP8 (AT2G35680)
8. CDP-DG(18:2(9Z,12Z)/20:0) + PG(18:2(9Z,12Z)/18:2(9Z,12Z)) => Cytidine monophosphate + CL(18:2(9Z,12Z)/18:2(9Z,12Z)/18:2(9Z,12Z)/20:0); catalysed by Cardiolipin synthase (CMP-forming), mitochondrial (CLS)

## Linked pathways
Glycolysis via Dihydroxyacetone phosphate

## References
PMID 22409430, PMID 22303259, PMID 9628582, PMID 27862469, PMID 14593172, PMID 12897259, PMID 11130712, PMID 14993207, PMID 9085581, PMID 12068104, PMID 10617197